Lactobacillus plantarum WCFS1 (zimmmermann-kogadeeva-group/GEMsembler): beta-Alanine metabolism
Organism: Lactiplantibacillus plantarum WCFS1
3 reactions and 2 genes.

1. Aminobutyraldehyde Dehydrogenase, EC 1.2.1.-, 1.2.1.19, 1.2.1.3
   4-Aminobutanal + Water + Nicotinamide adenine dinucleotide => 4-Aminobutanoate + 2 proton + Nicotinamide adenine dinucleotide - reduced  (cytoplasm)
   Genes: 220668.9.peg.38

2. 4-Aminobutyraldehyde:nad[c]+ oxidoreductase, EC 1.2.1.3
   4-Aminobutanal + Water + Nicotinamide adenine dinucleotide phosphate <=> 4-Aminobutanoate + 2 proton + Nicotinamide adenine dinucleotide phosphate - reduced  (cytoplasm)
   Genes: 220668.9.peg.38

3. Aspartate 1-Decarboxylase, EC 4.1.1.11, 4.1.1.15
   L-aspartate(1-) + proton => beta-alanine + carbon dioxide  (cytoplasm)
   Genes: 220668.9.peg.482